Lactobacillus rhamnosus strain ASCC 3018 (Tjmoutinho/Lactobacillus): Geraniol degradation
Organism: Lacticaseibacillus rhamnosus
3 reactions and 1 gene.
The model file names no subsystems; reactions are grouped by the subsystem or pathway that their identifiers have in BiGG, VMH, KEGG or MetaCyc, so a group may be only a fragment of its pathway.

reaction | equation | compartment | EC | gene rule | PMID
rxn07875_c: rxn07875 | H2O + NAD + Geranial ⇌ NADH + 2 H+ + Geranic acid | cytosol | 1.2.1.-, 1.2.1.86 | 47715_._208_._peg_._2903 | -
rxn07876_c: rxn07876 | H2O + NAD + (R)-(+)-Citronellal ⇌ NADH + 2 H+ + Citronellate | cytosol | 1.2.1.- | 47715_._208_._peg_._2903 | -
rxn07885_c: rxn07885 | H2O + NAD + (S)-(-)-Citronellal ⇌ NADH + 2 H+ + Citronellate | cytosol | 1.2.1.- | 47715_._208_._peg_._2903 | -